One subsystem of 31971.0 (lanl/friendlyNets), a genome-scale metabolic model of Amedibacillus dolichus: 3 reactions and 4 genes.
The model file names no subsystems; reactions are grouped by the subsystem or pathway that their identifiers have in BiGG, VMH, KEGG or MetaCyc, so a group may be only a fragment of its pathway.

1. propanoyl-CoA:formate C-propanoyltransferase, EC 2.3.1.-, 2.3.1.54
   CoA + 2-Oxobutyrate <=> Formate + Propionyl-CoA  (cytosol)
   Genes: WP_118365314.1

2. propanoyl-CoA:phosphate propanoyltransferase, EC 2.3.1.-, 2.3.1.222, 2.3.1.8
   Phosphate + Propionyl-CoA <=> Propionyl phosphate + CoA  (cytosol)
   Genes: WP_022419960.1 or WP_118365184.1

3. Propane-1,3-diol:NAD+ 1-oxidoreductase, EC 1.1.1.1, 1.1.1.202
   Propanal + NADH + H+ <=> Optal + NAD  (cytosol)
   Genes: WP_118365648.1

Genes: WP_118365314.1, WP_022419960.1, WP_118365184.1, WP_118365648.1

Subsystem: Propanoate metabolism